One subsystem of outputA (diCenzo-GC/Tn-Core), a genome-scale metabolic model of an organism or community that the file does not name: 10 reactions and 13 genes.
The model file names no subsystems; reactions are grouped by the subsystem or pathway that their identifiers have in BiGG, VMH, KEGG or MetaCyc, so a group may be only a fragment of its pathway.

1. L-Tyrosine:2-oxoglutarate aminotransferase, EC 2.6.1.1, 2.6.1.5, 2.6.1.57
   2-Oxoglutarate + L-Tyrosine ⇌ L-Glutamate + p-hydroxyphenylpyruvate  (cytosol)
   Genes: smc00385

2. 4-Hydroxyphenylpyruvate:oxygen oxidoreductase, EC 1.13.11.27
   O2 + p-hydroxyphenylpyruvate → CO2 + Homogentisate  (cytosol)
   Genes: smc03211 or smb20581

3. rxn03397_c0, EC 2.1.1.201
   S-Adenosyl-L-methionine + 2-Octaprenyl-6-methoxy-1,4-benzoquinone → H+ + S-Adenosyl-homocysteine + 2-Octaprenyl-3-methyl-6-methoxy-1,4-benzoquinone  (cytosol)
   Genes: smc01155

4. 2-Octaprenyl-3-methyl-6-methoxy-1,4-benzoquinone ,NADPH2:oxygen, EC 1.14.13.-
   NADPH + O2 + 2-Octaprenyl-3-methyl-6-methoxy-1,4-benzoquinone → H2O + NADP + 2-Octaprenyl-3-methyl-5-hydroxy-6-methoxy-1,4-benzoquinone  (cytosol)
   Genes: unknown gene

5. 3-demethylubiquinone-9 3-o-methyltransferase, EC 2.1.1.64
   S-Adenosyl-L-methionine + 2-Octaprenyl-3-methyl-5-hydroxy-6-methoxy-1,4-benzoquinone → Ubiquinone-8 + S-Adenosyl-homocysteine  (cytosol)
   Genes: smc02440

6. chorismate pyruvate-lyase (4-hydroxybenzoate-forming), EC 4.1.3.40
   Chorismate → Pyruvate + 4-Hydroxybenzoate  (cytosol)
   Genes: unknown gene

7. Hydroxybenzoate octaprenyltransferase, EC 2.5.1.-, 2.5.1.39
   4-Hydroxybenzoate + Farnesylfarnesylgeraniol → PPi + 3-Octaprenyl-4-hydroxybenzoate  (cytosol)
   Genes: smc00988

8. Octaprenyl-hydroxybenzoate decarboxylase, EC 4.1.1.-
   H+ + 3-Octaprenyl-4-hydroxybenzoate → CO2 + 2-Octaprenylphenol  (cytosol)
   Genes: (sma2219 or smb20135 or sma1285) or (smb20136 or sma2217 or sma1288)

9. rxn03394, EC 1.14.13.-
   H+ + NADPH + O2 + 2-Octaprenylphenol → H2O + NADP + 2-Octaprenyl-6-hydroxyphenol  (cytosol)
   Genes: smc01156

10. 2-octaprenyl-6-hydroxyphenol methylase, EC 2.1.1.222
   S-Adenosyl-L-methionine + 2-Octaprenyl-6-hydroxyphenol → H+ + S-Adenosyl-homocysteine + 2-Octaprenyl-6-methoxyphenol  (cytosol)
   Genes: smc02440

Subsystem: Ubiquinone and other terpenoid-quinone biosynthesis